One subsystem of Lactobacillus casei Lc-10 (Tjmoutinho/Lactobacillus), a genome-scale metabolic model of Lacticaseibacillus casei: 17 reactions and 21 genes.
The model file names no subsystems; reactions are grouped by the subsystem or pathway that their identifiers have in BiGG, VMH, KEGG or MetaCyc, so a group may be only a fragment of its pathway.

reaction | equation | compartment | EC | gene rule | PMID
beta-D-Glucose:NAD+ 1-oxoreductase | NAD + beta-D-Glucose ⇌ NADH + H+ + Gluconolactone | cytosol | 1.1.1.118, 1.1.1.47 | 1051655_._5_._peg_._2165 or 1051655_._5_._peg_._2165 | -
beta-D-Glucose:NADP+ 1-oxoreductase | NADP + beta-D-Glucose ⇌ NADPH + H+ + Gluconolactone | cytosol | 1.1.1.119, 1.1.1.47 | 1051655_._5_._peg_._2165 or 1051655_._5_._peg_._2165 | -
ATP:D-ribose 5-phosphotransferase | ATP + D-Ribose ⇌ ADP + H+ + ribose-5-phosphate | cytosol | 2.7.1.15 | 1051655_._5_._peg_._333 | -
ATP:D-ribose-5-phosphate diphosphotransferase | ATP + ribose-5-phosphate ⇌ AMP + H+ + PRPP | cytosol | 2.7.6.1 | 1051655_._5_._peg_._2561 or 1051655_._5_._peg_._2818 | -
D-Ribose 1,5-phosphomutase | Ribose 1-phosphate ⇌ ribose-5-phosphate | cytosol | 5.4.2.2, 5.4.2.7 | 1051655_._5_._peg_._281 or 1051655_._5_._peg_._912 | -
ATP:2-dehydro-3-deoxy-D-gluconate 6-phosphotransferase | ATP + 2-keto-3-deoxygluconate ⇌ ADP + H+ + 2-Keto-3-deoxy-6-phosphogluconate | cytosol | 2.7.1.178, 2.7.1.45 | 1051655_._5_._peg_._324 or 1051655_._5_._peg_._629 | -
2-dehydro-3-deoxy-D-gluconate-6-phosphate D-glyceraldehyde-3-phosphate-lyase | 2-Keto-3-deoxy-6-phosphogluconate ⇌ Pyruvate + Glyceraldehyde3-phosphate | cytosol | 4.1.2.-, 4.1.2.14 | 1051655_._5_._peg_._53 and 1051655_._5_._peg_._53 | -
2-deoxy-D-ribose-5-phosphate acetaldehyde-lyase (D-glyceraldehyde-3-phosphate-forming) | deoxyribose-5-phosphate ⇌ Acetaldehyde + Glyceraldehyde3-phosphate | cytosol | 4.1.2.4 | 1051655_._5_._peg_._280 or 1051655_._5_._peg_._9 | -
ATP:(R)-glycerate 2-phosphotransferase | ATP + Glycerate ⇌ ADP + H+ + 2-Phospho-D-glycerate | cytosol | 2.7.1.-, 2.7.1.165, 2.7.1.31 | 1051655_._5_._peg_._549 | -
2-Deoxy-D-ribose 1-phosphate 1,5-phosphomutase | deoxyribose-1-phosphate ⇌ deoxyribose-5-phosphate | cytosol | 5.4.2.7 | 1051655_._5_._peg_._281 | -
Deoxyribokinase | ADP + H+ + deoxyribose-5-phosphate ⇌ ATP + Thyminose | cytosol | 2.7.1.15 | 1051655_._5_._peg_._333 | -
ATP:D-Gluconate 6-phosphotransferase | ATP + GLCN ⇌ ADP + H+ + 6-Phospho-D-gluconate | cytosol | 2.7.1.12 | 1051655_._5_._peg_._247 or 1051655_._5_._peg_._247 | -
6-Phospho-D-gluconate:NADP+ 2-oxidoreductase (decarboxylating) | NADP + 6-Phospho-D-gluconate → NADPH + CO2 + D-Ribulose5-phosphate | cytosol | 1.1.1.351, 1.1.1.44 | 1051655_._5_._peg_._1684 or 1051655_._5_._peg_._246 | -
D-Ribulose-5-phosphate 3-epimerase | D-Ribulose5-phosphate ⇌ D-Xylulose5-phosphate | cytosol | 5.1.3.1 | 1051655_._5_._peg_._1618 or 1051655_._5_._peg_._1994 | -
D-Xylulose 5-phosphate D-glyceraldehyde-3-phosphate-lyase (adding phosphate; acetyl-phosphate-forming) | Phosphate + D-Xylulose5-phosphate → H2O + Glyceraldehyde3-phosphate + Acetylphosphate | cytosol | 4.1.2.22, 4.1.2.9 | 1051655_._5_._peg_._183 or 1051655_._5_._peg_._2881 | -
beta-D-Glucose-6-phosphate:NADP+ 1-oxoreductase | NADP + beta-D-Glucose 6-phosphate ⇌ NADPH + H+ + 6-phospho-D-glucono-1-5-lactone | cytosol | 1.1.1.49 | 1051655_._5_._peg_._711 | -
6-Phospho-D-glucono-1,5-lactone lactonohydrolase | H2O + 6-phospho-D-glucono-1-5-lactone → H+ + 6-Phospho-D-gluconate | cytosol | 3.1.1.31 | 1051655_._5_._peg_._835 | -

Subsystem: Pentose phosphate pathway